Glutathione metabolism in Lactobacillus taiwanensis
Subsystem of Lactobacillus taiwanensis strain 609r (Tjmoutinho/Lactobacillus), a genome-scale metabolic model of Lactobacillus taiwanensis. It holds 3 reactions and 3 genes.
The model file names no subsystems; reactions are grouped by the subsystem or pathway that their identifiers have in BiGG, VMH, KEGG or MetaCyc, so a group may be only a fragment of its pathway.

1. L-cysteinylglycine dipeptidase (rxn00650_c), EC 3.4.11.1, 3.4.11.2, 3.4.11.23
   H2O + Cys-Gly <=> Glycine + L-Cysteine  (cytosol)
   Genes: 508451_._4_._peg_._2096 or 508451_._4_._peg_._1118

2. glutathione gamma-glutamylaminopeptidase (rxn00350_c), EC 2.3.2.2, 3.4.19.13
   L-Glutamate + Cys-Gly => H2O + GSH  (cytosol)

3. Thiosulfate:thiol sulfurtransferase (rxn06060_c), EC 2.8.1.3
   2 GSH + H2S2O3 <=> H+ + Sulfite + Oxidized glutathione + H2S  (cytosol)
   Genes: 508451_._4_._peg_._1726

Genes: 508451_._4_._peg_._2096, 508451_._4_._peg_._1118, 508451_._4_._peg_._1726